Galactose metabolism in Streptococcus pneumoniae GA41538
Subsystem of AGORA2 Streptococcus pneumoniae GA41538, a genome-scale metabolic model of Streptococcus pneumoniae GA41538, version 2.01. It holds 10 reactions and 12 genes.

1. 6-phospho-beta-galactosidase, EC 3.2.1.85
   H2O + Lactose 6-phosphate <-> 6-Phospho-D-galactose + D-glucose  (cytosol)

2. 6-phospho-beta-galactosidase, EC 3.2.1.85
   H2O + Lactose 6-phosphate <-> 6-Phospho-D-galactose + beta D-glucose  (cytosol)
   Genes: SPAR72_RS09710 or SPAR72_RS06590 or SPAR72_RS06595

3. galactose-6-phosphate isomerase, EC 5.3.1.26
   6-Phospho-D-galactose <-> D-Tagatose 6-phosphate  (cytosol)
   Genes: SPAR72_RS09745 or SPAR72_RS09740

4. b-galactosidase, EC 3.2.1.23
   H2O + Lactose -> D-Galactose + D-glucose  (cytosol)
   Genes: SPAR72_RS04675 or SPAR72_RS07305

5. Galactokinase, EC 2.7.1.6
   ATP + D-Galactose -> ADP + D-galactopyranose 1-phosphate + H+  (cytosol)
   Genes: SPAR72_RS12720

6. Galactose-1-Phosphate Uridylyltransferase, EC 2.7.7.10, 2.7.7.64
   D-galactopyranose 1-phosphate + H+ + UTP <-> Diphosphate + UDP-D-galactose(2-)  (cytosol)
   Genes: SPAR72_RS12715

7. UDPglucose 4-Epimerase, EC 5.1.3.2
   UDPglucose <-> UDP-D-galactose(2-)  (cytosol)
   Genes: SPAR72_RS12785

8. UDPglucose-Hexose-1-Phosphate Uridylyltransferase, EC 2.7.7.12
   D-galactopyranose 1-phosphate + UDPglucose <-> D-Glucose 1-phosphate + UDP-D-galactose(2-)  (cytosol)

9. UTP-Glucose-1-Phosphate Uridylyltransferase, EC 2.7.7.9
   D-Glucose 1-phosphate + H+ + UTP <-> Diphosphate + UDPglucose  (cytosol)
   Genes: SPAR72_RS13990

10. Tagatose-bisphosphate aldolase, EC 4.1.2.40
   D-Tagatose 1,6-biphosphate <-> Dihydroxyacetone phosphate + Glyceraldehyde 3-phosphate  (cytosol)
   Genes: SPAR72_RS09730